A KEGG organism pathway
Organism: Bacillus thuringiensis MC28 (Prokaryotes > Bacteria > Bacilli > Bacillus)
Genes are placed on KEGG's reference pathway by orthology. The organism may not use every step.

Reaction sequence 1:
Step 1: D-Fructose 6-phosphate => D-Glucosamine 6-phosphate. L-Glutamine + D-Fructose 6-phosphate <=> L-Glutamate + D-Glucosamine 6-phosphate (R00768, EC 2.6.1.16). Catalysed by glutamine---fructose-6-phosphate transaminase (isomerizing): glmS (MC28_4870).
Step 2: D-Glucosamine 6-phosphate <=> alpha-D-Glucosamine 1-phosphate. alpha-D-Glucosamine 1-phosphate <=> D-Glucosamine 6-phosphate (R02060, EC 5.4.2.10). Catalysed by phosphoglucosamine mutase: glmM (MC28_4868), glmM (MC28_4869).
Step 3: alpha-D-Glucosamine 1-phosphate => N-Acetyl-alpha-D-glucosamine 1-phosphate. Acetyl-CoA + alpha-D-Glucosamine 1-phosphate <=> CoA + N-Acetyl-alpha-D-glucosamine 1-phosphate (R05332, EC 2.3.1.157). Catalysed by bifunctional UDP-N-acetylglucosamine pyrophosphorylase / glucosamine-1-phosphate N-acetyltransferase: glmU (MC28_4764).
Step 4: N-Acetyl-alpha-D-glucosamine 1-phosphate => UDP-N-acetyl-alpha-D-glucosamine. UTP + N-Acetyl-alpha-D-glucosamine 1-phosphate <=> Diphosphate + UDP-N-acetyl-alpha-D-glucosamine (R00416, EC 2.7.7.23). Catalysed by bifunctional UDP-N-acetylglucosamine pyrophosphorylase / glucosamine-1-phosphate N-acetyltransferase: glmU.
Step 5: UDP-N-acetyl-alpha-D-glucosamine => UDP-N-acetyl-3-(1-carboxyvinyl)-D-glucosamine. Phosphoenolpyruvate + UDP-N-acetyl-alpha-D-glucosamine <=> UDP-N-acetyl-3-(1-carboxyvinyl)-D-glucosamine + Orthophosphate (R00660, EC 2.5.1.7). Catalysed by UDP-N-acetylglucosamine 1-carboxyvinyltransferase: murA1 (MC28_4524), murA2 (MC28_4570).
Step 6: UDP-N-acetyl-3-(1-carboxyvinyl)-D-glucosamine => UDP-N-acetylmuramate. UDP-N-acetylmuramate + NAD+ <=> UDP-N-acetyl-3-(1-carboxyvinyl)-D-glucosamine + NADH + H+ (R03191, EC 1.3.1.98). Catalysed by UDP-N-acetylmuramate dehydrogenase: murB1 (MC28_3131), murB2 (MC28_4333). Alternatively: UDP-N-acetylmuramate + NADP+ <=> UDP-N-acetyl-3-(1-carboxyvinyl)-D-glucosamine + NADPH + H+ (R03192, EC 1.3.1.98). Catalysed by UDP-N-acetylmuramate dehydrogenase: murB1, murB2.

Reaction sequence 2:
Step 1: alpha-D-Glucose => alpha-D-Glucose 6-phosphate. ATP + alpha-D-Glucose <=> ADP + alpha-D-Glucose 6-phosphate (R01786, EC 2.7.1.2). Catalysed by glucokinase: MC28_3556.
Step 2: alpha-D-Glucose 6-phosphate <=> D-Glucose 1-phosphate. D-Glucose 1-phosphate <=> alpha-D-Glucose 6-phosphate (R00959, EC 5.4.2.2). Catalysed by phosphoglucomutase: MC28_4188.
Step 3: D-Glucose 1-phosphate <=> UDP-glucose. UTP + D-Glucose 1-phosphate <=> Diphosphate + UDP-glucose (R00289, EC 2.7.7.9). Catalysed by UTP--glucose-1-phosphate uridylyltransferase: gtaB (MC28_4510), gtaB (MC28_4187), MC28_E069.

Reaction sequence 3:
Step 1: D-Fructose 6-phosphate <=> D-Mannose 6-phosphate. D-Mannose 6-phosphate <=> D-Fructose 6-phosphate (R00772, EC 5.3.1.8). Catalysed by mannose-6-phosphate isomerase: MC28_F233.
Step 2: D-Mannose 6-phosphate <=> D-Mannose 1-phosphate (R01818, EC 5.4.2.8). Catalysed by mannose-1-phosphate guanylyltransferase / phosphomannomutase: MC28_3559.
Step 3: D-Mannose 1-phosphate <=> GDP-mannose. GTP + D-Mannose 1-phosphate <=> Diphosphate + GDP-mannose (R00885, EC 2.7.7.13). Catalysed by mannose-1-phosphate guanylyltransferase / phosphomannomutase: MC28_3559.

Reaction sequence 4:
Step 1: UDP-glucose => UDP-glucuronate. UDP-glucose + H2O + 2 NAD+ <=> UDP-glucuronate + 2 NADH + 2 H+ (R00286, EC 1.1.1.22). Catalysed by UDPglucose 6-dehydrogenase: MC28_4434, MC28_E068.
Step 2: UDP-glucuronate <=> UDP-D-galacturonate (R01385, EC 5.1.3.6). Catalysed by UDP-glucuronate 4-epimerase: MC28_E057.

Further reactions:
  1,6-Anhydro-N-acetyl-beta-muramate => N-Acetylmuramic acid 6-phosphate. ATP + 1,6-Anhydro-N-acetyl-beta-muramate + H2O <=> ADP + N-Acetylmuramic acid 6-phosphate (R12755, EC 2.7.1.170). Catalysed by anhydro-N-acetylmuramic acid kinase: anmK (MC28_1670).
  UDP-glucose <=> UDP-alpha-D-galactose (R00291, EC 5.1.3.2). Catalysed by UDP-glucose 4-epimerase: MC28_4683, MC28_4979, MC28_4995, MC28_5233, MC28_4494, MC28_G038.
  D-Glucosamine 6-phosphate => D-Fructose 6-phosphate. D-Glucosamine 6-phosphate + H2O <=> D-Fructose 6-phosphate + Ammonia (R00765, EC 3.5.99.6). Catalysed by glucosamine-6-phosphate deaminase: nagB (MC28_3346).
  UDP-N-acetyl-alpha-D-glucosamine <=> UDP-N-acetyl-D-mannosamine (R00420, EC 5.1.3.14). Catalysed by UDP-N-acetylglucosamine 2-epimerase (non-hydrolysing): MC28_4433.
  Chitin => N-Acetyl-D-glucosamine. Chitin + H2O <=> N-Acetyl-D-glucosamine + Chitin (R01206, EC 3.2.1.14). Catalysed by chitinase: MC28_5109, MC28_2888, MC28_F106.
  N-Acetyl-D-glucosamine 6-phosphate => D-Glucosamine 6-phosphate. N-Acetyl-D-glucosamine 6-phosphate + H2O <=> D-Glucosamine 6-phosphate + Acetate (R02059, EC 3.5.1.25). Catalysed by N-acetylglucosamine-6-phosphate deacetylase: MC28_3347.
  N-Acetyl-D-glucosamine => N-Acetyl-D-glucosamine 6-phosphate. Protein N(pi)-phospho-L-histidine + N-Acetyl-D-glucosamine <=> Protein histidine + N-Acetyl-D-glucosamine 6-phosphate (R05199, EC 2.7.1.193). Catalysed by sugar PTS system EIIA component: crr (MC28_4557); N-acetylglucosamine PTS system EIICBA or EIICB component: MC28_5226.
  Chitin => Chitobiose. Chitin + H2O <=> Chitobiose + Chitin (R02334, EC 3.2.1.14). Catalysed by chitinase: MC28_5109, MC28_2888, MC28_F106.
  N-Acetylmuramic acid 6-phosphate <=> N-Acetyl-D-glucosamine 6-phosphate. (R)-Lactate + N-Acetyl-D-glucosamine 6-phosphate <=> N-Acetylmuramic acid 6-phosphate + H2O (R08555, EC 4.2.1.126). Catalysed by N-acetylmuramic acid 6-phosphate etherase: murQ (MC28_0098).
  N-Acetylmuramate => N-Acetylmuramic acid 6-phosphate. N-Acetylmuramate + Protein N(pi)-phospho-L-histidine <=> N-Acetylmuramic acid 6-phosphate + Protein histidine (R08559, EC 2.7.1.192). Catalysed by sugar PTS system EIIA component: crr.
  alpha-D-Glucose 6-phosphate <=> beta-D-Fructose 6-phosphate (R02740, EC 5.3.1.9). Catalysed by glucose-6-phosphate isomerase: pgi (MC28_4166).
  alpha-D-Glucose 6-phosphate <=> D-Fructose 6-phosphate (R13199, EC 5.3.1.9). Catalysed by glucose-6-phosphate isomerase: pgi.
  D-Glucose 1-phosphate <=> ADP-glucose. ATP + D-Glucose 1-phosphate <=> Diphosphate + ADP-glucose (R00948, EC 2.7.7.27). Catalysed by glucose-1-phosphate adenylyltransferase: MC28_4155, glgC (MC28_4156).
  D-Mannose => D-Mannose 6-phosphate. Protein N(pi)-phospho-L-histidine + D-Mannose <=> Protein histidine + D-Mannose 6-phosphate (R02630, EC 2.7.1.191). Catalysed by mannose PTS system EIIAB component: MC28_F120; mannose PTS system EIIC component: MC28_F121; mannose PTS system EIID component: MC28_F122.
  D-Glucose => alpha-D-Glucose 6-phosphate. Protein N(pi)-phospho-L-histidine + D-Glucose <=> Protein histidine + alpha-D-Glucose 6-phosphate (R02738, EC 2.7.1.199). Catalysed by sugar PTS system EIIA component: crr; glucose PTS system EIICBA or EIICB component: MC28_3342.

Other genes on the map:
  MC28_4501: Cell envelope-related function transcriptional attenuator, LytR/CpsA [K02472; EC 1.1.1.336]
  MC28_5232: UDP-N-acetyl-D-mannosamine 6-dehydrogenase [K13015; EC 1.1.1.136]
  MC28_2919: UDP-N-acetylglucosamine 4,6-dehydratase [K15894, K28372; EC 4.2.1.115, 4.2.1.135]
  MC28_G041: Spore coat polysaccharide biosynthesis protein spsG [K15897; EC 3.6.1.57]
  MC28_G039: Glutamine--scyllo-inositol transaminase [K13010; EC 2.6.1.102]
  MC28_2503: CDP-glucose 4,6-dehydratase [K01709; EC 4.2.1.45]

Name of this pathway: Amino sugar and nucleotide sugar metabolism - Bacillus thuringiensis MC28
KEGG pathway btm00520
Class: Metabolism > Glycan biosynthesis and metabolism

Modules complete in this genome:
  UDP-Glc biosynthesis, Glc => UDP-Glc (M00549)
  UDP-GlcNAc biosynthesis, prokaryotes, Fru-6P => UDP-GlcNAc (M00909)
  UDP-MurNAc biosynthesis, Fru-6P => UDP-MurNAc (M00995)
  UDP-GlcA/GalA biosynthesis, UDP-Glc => UDP-GlcA => UDP-GalA (M00999)
  GDP-Man biosynthesis, Fru-6P => GDP-Man (M01000)
